Path2Models BMID000000140245: Pyruvate metabolism
Organism: Mycobacterium rhodesiae (strain NBB3)
45 reactions and 130 genes.
The model assigns no subsystems; reactions are grouped by the KEGG pathway of their KEGG reaction, so a group may be only a fragment of its pathway. Arrows are two-way because the pipeline did not curate directions.

1. Acetyl-CoA:acetyl-CoA C-acetyltransferase (MNXR341_i), EC 2.3.1.16, 2.3.1.9
   CoA + acetoacetyl-CoA(4-) <-> 2 acetyl-CoA(4-)  (intracellular)
   Genes: MycrhN_1482 or MycrhN_2269 or MycrhN_2285 or MycrhN_2312 or MycrhN_2616 or MycrhN_3108 or MycrhN_3317 or MycrhN_3510 or MycrhN_3850 or MycrhN_4854 or MycrhN_5191 or MycrhN_6068 or MycrhN_6080

2. acetyl-CoA:enzyme N6-(dihydrolipoyl)lysine S-acetyltransferase (MNXR15075_i), EC 2.3.1.12
   dihydrolipoylprotein + acetyl-CoA(4-) <-> CoA + [Dihydrolipoyllysine-residue acetyltransferase] S-acetyldihydrolipoyllysine  (intracellular)
   Genes: MycrhN_4098 or MycrhN_0477 or MycrhN_1181 or MycrhN_4096 or MycrhN_4097 or MycrhN_4439 or MycrhN_4742 or MycrhN_4743

3. R03270 (MNXR59470_i), EC 1.2.4.1
   H(+) + [Dihydrolipoyllysine-residue acetyltransferase] S-acetyldihydrolipoyllysine + Thiamine diphosphate <-> 2-Hydroxyethyl-ThPP + Enzyme N6-(lipoyl)lysine  (intracellular)
   Genes: MycrhN_4096 or MycrhN_4097 or MycrhN_4439 or MycrhN_4742 or MycrhN_4743 or MycrhN_0477 or MycrhN_1181 or MycrhN_4098

4. pyruvate:thiamin diphosphate acetaldehydetransferase (decarboxylating) (MNXR59103_i), EC 1.2.4.1, 2.2.1.6, 4.1.1.1
   H(+) + H(+) + pyruvate + Thiamine diphosphate <-> CO(2) + 2-Hydroxyethyl-ThPP  (intracellular)
   Genes: MycrhN_4096 or MycrhN_4097 or MycrhN_4439 or MycrhN_4742 or MycrhN_4743 or MycrhN_0652 or MycrhN_4808 or MycrhN_5928 or MycrhN_5929 or MycrhN_0477 or MycrhN_1181 or MycrhN_4098 or MetaCyc_GI37_137_MONOMER or MetaCyc_GI37_476_MONOMER or MetaCyc_GI37_490_MONOMER or MetaCyc_GI37_2971_MONOMER or MetaCyc_GI37_3075_MONOMER or MetaCyc_GI37_4089_MONOMER or MetaCyc_GI37_4090_MONOMER or MetaCyc_GI37_4735_MONOMER or MetaCyc_GI37_4736_MONOMER or MetaCyc_GI37_5112_MONOMER or MetaCyc_GI37_5572_MONOMER or MetaCyc_GI37_5788_MONOMER

5. GTP:oxaloacetate carboxy-lyase (adding GTP;phosphoenolpyruvate-forming) (MNXR55831_i), EC 4.1.1.32
   H(+) + oxaloacetate + GTP <-> CO(2) + GDP(2-) + phosphoenolpyruvate  (intracellular)
   Genes: MycrhN_1529 or MycrhN_5330 or MetaCyc_GI37_1527_MONOMER or MetaCyc_GI37_5323_MONOMER

6. ITP:oxaloacetate carboxy-lyase (adding ITP; phosphoenolpyruvate-forming) (MNXR57656_i), EC 4.1.1.32, 4.1.1.49
   H(+) + CO(2) + phosphoenolpyruvate + IDP <-> ITP(3-) + oxaloacetate  (intracellular)
   Genes: MycrhN_1529 or MycrhN_5330

7. (S)-malate:NAD+ oxidoreductase (MNXR3464_i), EC 1.1.1.299, 1.1.1.37, 1.1.1.38
   H(+) + NADH(2-) + oxaloacetate <-> NAD(+) + (S)-malate  (intracellular)
   Genes: MycrhN_3713

8. (S)-malate hydro-lyase (fumarate-forming) (MNXR2338_i), EC 4.2.1.2
   H2O + fumarate(2-) <-> (S)-malate  (intracellular)
   Genes: MycrhN_3538 or MetaCyc_GI37_3531_MONOMER

9. (S)-malate:NAD+ oxidoreductase (decarboxylating) (MNXR3470_i), EC 1.1.1.38, 1.1.1.39, 1.1.1.40, 4.1.1.3
   NAD(+) + (S)-malate <-> NADH(2-) + CO(2) + pyruvate  (intracellular)
   Genes: MycrhN_3714 or MycrhN_5537 or MetaCyc_GI37_3706_MONOMER or MetaCyc_GI37_3707_MONOMER or MetaCyc_GI37_5530_MONOMER

10. phosphate:oxaloacetate carboxy-lyase (adding phosphate;phosphoenolpyruvate-forming) (MNXR4381_i), EC 4.1.1.31
   H(+) + oxaloacetate + phosphate <-> CO(2) + H2O + phosphoenolpyruvate  (intracellular)
   Genes: MycrhN_5330 or MycrhN_1529

11. pyruvate:ubiquinone oxidoreductase (MNXR35807_i), EC 1.2.5.1
   H2O + pyruvate + Ubiquinone <-> CO(2) + acetate + Ubiquinol  (intracellular)
   Genes: MycrhN_0857 or MycrhN_6015

12. ATP:acetate phosphotransferase (MNXR390_i), EC 2.7.2.1, 2.7.2.15
   acetyl phosphate(2-) + ADP <-> acetate + ATP  (intracellular)
   Genes: MycrhN_1269 or MetaCyc_GI37_1267_MONOMER

13. ATP:acetate adenylyltransferase (MNXR56306_i), EC 6.2.1.1
   H(+) + acetate + ATP <-> diphosphate(3-) + acetyl AMP  (intracellular)
   Genes: MycrhN_2146 or MycrhN_3074

14. acetyl adenylate:CoA acetyltransferase (MNXR56276_i), EC 6.2.1.1
   H(+) + AMP + acetyl-CoA(4-) <-> CoA + acetyl AMP  (intracellular)
   Genes: MycrhN_2146 or MycrhN_3074

15. diphosphate:acetate phosphotransferase (MNXR8294_i), EC 2.7.2.12
   acetyl phosphate(2-) + phosphate <-> diphosphate(3-) + acetate  (intracellular)
   Genes: MycrhN_1269

16. Acetyl phosphate phosphohydrolase (MNXR461_i), EC 3.6.1.7
   H2O + acetyl phosphate(2-) <-> H(+) + acetate + phosphate  (intracellular)
   Genes: MycrhN_5865

17. Acetate:CoA ligase (ADP-forming) (MNXR9724_i), EC 6.2.1.13
   CoA + acetate + ATP <-> acetyl-CoA(4-) + ADP + phosphate  (intracellular)
   Genes: MycrhN_2146 or MycrhN_3074

18. acetyl-CoA:3-methyl-2-oxobutanoate C-acetyltransferase (thioester-hydrolysing, carboxymethyl-forming) (MNXR3135_i), EC 2.3.3.13, 4.1.3.12
   H2O + acetyl-CoA(4-) + 3-methyl-2-oxobutanoate <-> H(+) + CoA + (2S)-2-isopropylmalate(2-)  (intracellular)
   Genes: MycrhN_2077 or MetaCyc_GI37_235_MONOMER or MetaCyc_GI37_2074_MONOMER

19. acetaldehyde:NAD+ oxidoreductase (CoA-acetylating) (MNXR353_i), EC 1.2.1.10
   H(+) + NADH(2-) + acetyl-CoA(4-) <-> CoA + acetaldehyde + NAD(+)  (intracellular)
   Genes: MycrhN_2295 or MetaCyc_GI37_2291_MONOMER

20. Acetaldehyde:NAD+ oxidoreductase (MNXR657_i), EC 1.17.1.4, 1.2.1.18, 1.2.1.19, 1.2.1.21, 1.2.1.22, 1.2.1.24, 1.2.1.28, 1.2.1.3, 1.2.1.31, 1.2.1.32, 1.2.1.36, 1.2.1.39, 1.2.1.41, 1.2.1.46, 1.2.1.47, 1.2.1.48, 1.2.1.5, 1.2.1.69, 1.2.1.8, 1.5.1.12
   H2O + acetaldehyde + NAD(+) <-> 2 H(+) + NADH(2-) + acetate  (intracellular)
   Genes: MetaCyc_GI37_82_MONOMER or MetaCyc_GI37_115_MONOMER or MetaCyc_GI37_462_MONOMER or MetaCyc_GI37_508_MONOMER or MetaCyc_GI37_1142_MONOMER or MetaCyc_GI37_1183_MONOMER or MetaCyc_GI37_1191_MONOMER or MetaCyc_GI37_1501_MONOMER or MetaCyc_GI37_1615_MONOMER or MetaCyc_GI37_2291_MONOMER or MetaCyc_GI37_2410_MONOMER or MetaCyc_GI37_2717_MONOMER or MetaCyc_GI37_2973_MONOMER or MetaCyc_GI37_3004_MONOMER or MetaCyc_GI37_3025_MONOMER or MetaCyc_GI37_3131_MONOMER or MetaCyc_GI37_3150_MONOMER or MetaCyc_GI37_3171_MONOMER or MetaCyc_GI37_3302_MONOMER or MetaCyc_GI37_4022_MONOMER or MetaCyc_GI37_4755_MONOMER or MetaCyc_GI37_5463_MONOMER or MetaCyc_GI37_5691_MONOMER or MetaCyc_GI37_5757_MONOMER or MetaCyc_GI37_5819_MONOMER or MetaCyc_GI37_6040_MONOMER or MetaCyc_GI37_6155_MONOMER or MetaCyc_GI37_6211_MONOMER or MetaCyc_GI37_6254_MONOMER

21. Acetaldehyde:NADP+ oxidoreductase (MNXR658_i), EC 1.2.1.3, 1.2.1.4, 1.2.1.5
   H2O + NADP(+) + acetaldehyde <-> 2 H(+) + acetate + NADPH  (intracellular)
   Genes: MetaCyc_GI37_2291_MONOMER

22. Acetyl-CoA hydrolase (MNXR429_i), EC 3.1.2.1
   H2O + acetyl-CoA(4-) <-> H(+) + CoA + acetate  (intracellular)
   Genes: MetaCyc_GI37_2023_MONOMER

23. enzyme N6-(dihydrolipoyl)lysine:NAD+ oxidoreductase (MNXR60456_i), EC 1.8.1.4
   H(+) + NADH(2-) + Enzyme N6-(lipoyl)lysine <-> dihydrolipoylprotein + NAD(+)  (intracellular)
   Genes: MycrhN_0477 or MycrhN_1181 or MycrhN_4197 or MycrhN_4198 or MycrhN_4492 or MycrhN_0137 or MycrhN_5795 or MycrhN_4096 or MycrhN_4097 or MycrhN_4098 or MycrhN_4439 or MycrhN_4742 or MycrhN_4743

24. (S)-Lactate:NAD+ oxidoreductase (MNXR3215_i), EC 1.1.1.27
   H(+) + NADH(2-) + pyruvate <-> (S)-lactate + NAD(+)  (intracellular)
   Genes: MycrhN_0707 or MycrhN_3065 or MycrhN_4863

25. (S)-Lactate:ferricytochrome-c 2-oxidoreductase (MNXR3190_i), EC 1.1.2.3
   2 H(+) + pyruvate + 2 ferrocytochrome c <-> (S)-lactate + 2 ferricytochrome c  (intracellular)
   Genes: MycrhN_0707 or MycrhN_3065 or MycrhN_4863

26. (S)-Lactate:oxaloacetate oxidoreductase (MNXR6946_i), EC 1.1.99.7
   pyruvate + (S)-malate <-> (S)-lactate + oxaloacetate  (intracellular)
   Genes: MycrhN_0707 or MycrhN_3065 or MycrhN_4863

27. Pyruvate:carbon-dioxide ligase (ADP-forming) (MNXR4112_i), EC 6.4.1.1
   pyruvate + ATP + bicarbonate <-> H(+) + oxaloacetate + ADP + phosphate  (intracellular)
   Genes: MycrhN_5874 or MetaCyc_GI37_363_MONOMER or MetaCyc_GI37_5867_MONOMER

28. ATP:oxaloacetate carboxy-lyase (transphosphorylating;phosphoenolpyruvate-forming) (MNXR4383_i), EC 4.1.1.49
   CO(2) + ADP + phosphoenolpyruvate <-> ATP + oxaloacetate  (intracellular)
   Genes: MycrhN_1529 or MycrhN_5330 or MetaCyc_GI37_1527_MONOMER or MetaCyc_GI37_5323_MONOMER

29. oxaloacetate carboxy-lyase (pyruvate-forming) (MNXR3932_i), EC 1.1.1.38, 1.1.1.40, 4.1.1.-, 4.1.1.3
   H(+) + oxaloacetate <-> CO(2) + pyruvate  (intracellular)
   Genes: MycrhN_5874 or MetaCyc_GI37_3128_MONOMER

30. pyruvate:ferredoxin 2-oxidoreductase (CoA-acetylating) (MNXR56605_i), EC 1.2.7.-, 1.2.7.1
   H(+) + CO(2) + reduced ferredoxin + acetyl-CoA(4-) <-> CoA + oxidized ferredoxin + pyruvate  (intracellular)
   Genes: MycrhN_0477 or MycrhN_1181 or MycrhN_4096 or MycrhN_4097 or MycrhN_4098 or MycrhN_4439 or MycrhN_4742 or MycrhN_4743 or MycrhN_0030

31. ATP:pyruvate 2-O-phosphotransferase (MNXR4545_i), EC 2.7.1.40
   pyruvate + ATP <-> H(+) + ADP + phosphoenolpyruvate  (intracellular)
   Genes: MycrhN_4579 or MycrhN_4211 or MycrhN_0028 or MetaCyc_GI37_4572_MONOMER

32. ATP:pyruvate,water phosphotransferase (MNXR4414_i), EC 2.7.9.2
   H2O + pyruvate + ATP <-> 2 H(+) + AMP + phosphoenolpyruvate + phosphate  (intracellular)
   Genes: MycrhN_0028 or MycrhN_4579 or MetaCyc_GI37_28_MONOMER

33. NTP:pyruvate O2-phosphotransferase (MNXR15015_i), EC 2.7.1.40
   pyruvate + ribonucleoside triphosphate <-> ribonucleoside diphosphate + phosphoenolpyruvate  (intracellular)
   Genes: MycrhN_4579 or MycrhN_0028

34. diphosphate:oxaloacetate carboxy-lyase (transphosphorylating;phosphoenolpyruvate-forming) (MNXR6073_i), EC 4.1.1.38
   CO(2) + phosphoenolpyruvate + phosphate <-> diphosphate(3-) + oxaloacetate  (intracellular)
   Genes: MetaCyc_GI37_1527_MONOMER or MetaCyc_GI37_5323_MONOMER

35. (S)-malate:NADP+ oxidoreductase (MNXR3468_i), EC 1.1.1.299, 1.1.1.82
   H(+) + oxaloacetate + NADPH <-> NADP(+) + (S)-malate  (intracellular)
   Genes: MycrhN_3713 or MetaCyc_GI37_3706_MONOMER

36. acetyl-CoA:glyoxylate C-acetyltransferase (thioester-hydrolysing, carboxymethyl-forming) (MNXR3388_i), EC 2.3.3.9, 4.1.3.2
   H2O + acetyl-CoA(4-) + glyoxylate <-> H(+) + CoA + (S)-malate  (intracellular)
   Genes: MycrhN_4823 or MetaCyc_GI37_4816_MONOMER

37. (S)-Malate:NADP+ oxidoreductase(oxaloacetate-decarboxylating) (MNXR3471_i), EC 1.1.1.38, 1.1.1.39, 1.1.1.40, 4.1.1.3
   CO(2) + pyruvate + NADPH <-> NADP(+) + (S)-malate  (intracellular)
   Genes: MetaCyc_GI37_3706_MONOMER or MetaCyc_GI37_3707_MONOMER or MetaCyc_GI37_5530_MONOMER

38. Acetyl-CoA:formate C-acetyltransferase (MNXR4175_i), EC 1.97.1.4, 2.3.1.54
   CoA + pyruvate <-> acetyl-CoA(4-) + formate  (intracellular)
   Genes: MycrhN_0477 or MycrhN_1181 or MycrhN_4096 or MycrhN_4097 or MycrhN_4098 or MycrhN_4439 or MycrhN_4742 or MycrhN_4743

39. acetyl-CoA:phosphate acetyltransferase (MNXR4502_i), EC 2.3.1.8
   CoA + acetyl phosphate(2-) <-> acetyl-CoA(4-) + phosphate  (intracellular)
   Genes: MycrhN_1270 or MetaCyc_GI37_1268_MONOMER

40. Acetyl-CoA:carbon-dioxide ligase (ADP-forming) (MNXR358_i), EC 6.4.1.2
   H(+) + malonyl-CoA(5-) + ADP + phosphate <-> acetyl-CoA(4-) + ATP + bicarbonate  (intracellular)
   Genes: MycrhN_2680 or MycrhN_0444 or MycrhN_4089

41. acetyl-CoA:2-oxoglutarate C-acetyltransferase (thioester-hydrolysing, carboxymethyl forming) (MNXR2925_i), EC 2.3.3.14, 4.1.3.21
   H2O + 2-oxoglutarate + acetyl-CoA(4-) <-> H(+) + (2R)-homocitrate + CoA  (intracellular)
   Genes: MetaCyc_GI37_235_MONOMER

42. (R)-Lactate:NAD+ oxidoreductase (MNXR3212_i), EC 1.1.1.28
   H(+) + NADH(2-) + pyruvate <-> (R)-lactate + NAD(+)  (intracellular)

43. (R)-S-Lactoylglutathione hydrolase (MNXR2772_i), EC 3.1.2.6
   H(+) + (R)-lactate + glutathione <-> (R)-S-lactoylglutathionate(1-) + H2O  (intracellular)
   Genes: MycrhN_0788

44. (R)-S-Lactoylglutathione methylglyoxal-lyase (isomerizing) (MNXR3231_i), EC 4.4.1.5
   methylglyoxal + glutathione <-> (R)-S-lactoylglutathionate(1-)  (intracellular)
   Genes: MetaCyc_GI37_647_MONOMER or MetaCyc_GI37_2720_MONOMER or MetaCyc_GI37_3552_MONOMER or MetaCyc_GI37_3660_MONOMER or MetaCyc_GI37_4680_MONOMER

45. Succinate:ubiquinone oxidoreductase (MNXR35686_i), EC 1.3.5.1
   succinate(2-) + Ubiquinone <-> Ubiquinol + fumarate(2-)  (intracellular)
   Genes: MycrhN_0173 or MycrhN_0174 or MycrhN_0175 or MycrhN_0500 or MycrhN_0501 or MycrhN_0502 or MycrhN_0503 or MycrhN_1469 or MycrhN_1470